A KEGG organism pathway
Organism: Oceanotoga sp. DSM 15011 (Prokaryotes > Bacteria > Thermotogota > Oceanotoga)
Derived from the reference map by orthology, which does not show that the pathway is active here.
Only part of this genome's gene assignments is listed here. (part 4 of 4)

Further reactions
alpha-D-Ribose 1-phosphate <=> D-Ribose 5-phosphate (R01057, EC 5.4.2.2, 5.4.2.7). Catalysed by phosphoglucomutase: OF820_02330, OF820_04285; phosphopentomutase: OF820_08105.
UMP <=> Uridine. UMP + H2O <=> Uridine + Orthophosphate (R00963, EC 3.1.3.5). Catalysed by 5'/3'-nucleotidase: surE; 5'-nucleotidase / UDP-sugar diphosphatase: OF820_03845.
UMP <=> Uracil. UMP + Diphosphate <=> Uracil + 5-Phospho-alpha-D-ribose 1-diphosphate (R00966, EC 2.4.2.9). Catalysed by uracil phosphoribosyltransferase: upp (OF820_04430); pyrimidine operon attenuation protein / uracil phosphoribosyltransferase: pyrR (OF820_01270).
UMP <=> Uridine. UTP + Uridine <=> UDP + UMP (R00967). Catalysed by uridine kinase: OF820_11570.
UMP <=> Uridine. GTP + Uridine <=> GDP + UMP (R00968, EC 2.7.1.48). Catalysed by uridine kinase: OF820_11570.
UMP <=> Uridine. ITP + Uridine <=> IDP + UMP (R00970). Catalysed by uridine kinase: OF820_11570.
UMP <=> Uridine. dGTP + Uridine <=> dGDP + UMP (R01880). Catalysed by uridine kinase: OF820_11570.
UMP <=> Uridine. dTTP + Uridine <=> dTDP + UMP (R02097). Catalysed by uridine kinase: OF820_11570.
UMP <=> Uridine. dCTP + Uridine <=> dCDP + UMP (R02327). Catalysed by uridine kinase: OF820_11570.
UMP <=> Uridine. dUTP + Uridine <=> dUDP + UMP (R02332). Catalysed by uridine kinase: OF820_11570.
Thiamin diphosphate <=> Thiamin monophosphate. Thiamin diphosphate + H2O <=> Thiamin monophosphate + Orthophosphate (R00615, EC 3.6.1.-). Catalysed by ribosome biogenesis GTPase / thiamine phosphate phosphatase: rsgA.
Thiamin diphosphate <=> Thiamin triphosphate. Thiamin diphosphate + ADP <=> Thiamin triphosphate + AMP (R11319, EC 2.7.4.3). Catalysed by adenylate kinase: OF820_12550.
L-Aspartate 4-semialdehyde <=> L-Homocysteine. Hydrogen sulfide + L-Aspartate 4-semialdehyde + 2 Reduced ferredoxin + 2 H+ <=> L-Homocysteine + H2O + 2 Oxidized ferredoxin (R12505, EC 2.8.1.16). Catalysed by L-aspartate semialdehyde sulfurtransferase: OF820_01045.
meso-2,6-Diaminoheptanedioate <=> UDP-N-acetylmuramoyl-L-alanyl-gamma-D-glutamyl-meso-2,6-diaminopimelate. ATP + UDP-N-acetylmuramoyl-L-alanyl-D-glutamate + meso-2,6-Diaminoheptanedioate <=> ADP + Orthophosphate + UDP-N-acetylmuramoyl-L-alanyl-gamma-D-glutamyl-meso-2,6-diaminopimelate (R02788, EC 6.3.2.13). Catalysed by UDP-N-acetylmuramoyl-L-alanyl-D-glutamate--2,6-diaminopimelate ligase: OF820_05205.
UDP-N-acetylmuramoyl-L-alanyl-D-glutamyl-6-carboxy-L-lysyl-D-alanyl-D-alanine <=> Undecaprenyl-diphospho-N-acetylmuramoyl-L-alanyl-D-glutamyl-meso-2,6-diaminopimeloyl-D-alanyl-D-alanine. UDP-N-acetylmuramoyl-L-alanyl-D-glutamyl-6-carboxy-L-lysyl-D-alanyl-D-alanine + di-trans,poly-cis-Undecaprenyl phosphate <=> UMP + Undecaprenyl-diphospho-N-acetylmuramoyl-L-alanyl-D-glutamyl-meso-2,6-diaminopimeloyl-D-alanyl-D-alanine (R05630, EC 2.7.8.13). Catalysed by phospho-N-acetylmuramoyl-pentapeptide-transferase: mraY (OF820_05215).
Sucrose <=> D-Glucose + D-Fructose. Sucrose + H2O <=> D-Fructose + D-Glucose (R00801, EC 3.2.1.20). Catalysed by alpha-glucosidase: OF820_07430.
alpha,alpha-Trehalose <=> D-Glucose. alpha,alpha-Trehalose + Orthophosphate <=> D-Glucose + beta-D-Glucose 1-phosphate (R02727, EC 2.4.1.64). Catalysed by alpha,alpha-trehalose phosphorylase: OF820_10590.
Cellobiose <=> D-Glucose. Cellobiose + H2O <=> 2 D-Glucose (R00306, EC 3.2.1.21). Catalysed by beta-glucosidase: OF820_07500, OF820_07565.
Cellulose <=> Cellodextrin. Cellulose + H2O <=> Cellulose + Cellodextrin (R11307, EC 3.2.1.4). Catalysed by endoglucanase: OF820_01105.
Cellodextrin <=> Cellobiose. Cellodextrin + (n-2) H2O <=> (n-2) D-Glucose + Cellobiose (R02887, EC 3.2.1.21). Catalysed by beta-glucosidase: OF820_07500, OF820_07565.
Cellodextrin <=> Cellobiose (R11308, EC 3.2.1.4). Catalysed by endoglucanase: OF820_01105.
beta-D-Glucoside <=> D-Glucose. beta-D-Glucoside + H2O <=> D-Glucose + ROH (R03527, EC 3.2.1.21). Catalysed by beta-glucosidase: OF820_07500, OF820_07565.
D-Glucuronolactone <=> D-Glucarate. D-Glucuronolactone + NAD+ + 2 H2O <=> D-Glucarate + NADH + H+ (R02957, EC 1.2.1.3). Catalysed by aldehyde dehydrogenase (NAD+): OF820_07050.
Indole-3-acetaldehyde <=> Indole-3-acetate. Indole-3-acetaldehyde + NAD+ + H2O <=> Indole-3-acetate + NADH + H+ (R02678, EC 1.2.1.3). Catalysed by aldehyde dehydrogenase (NAD+): OF820_07050.
Nicotinate D-ribonucleotide <=> Deamino-NAD+. Deamino-NAD+ + H2O <=> AMP + Nicotinate D-ribonucleotide (R03004, EC 3.6.1.22). Catalysed by NAD+ diphosphatase: nudC (OF820_10755).
Nicotinate D-ribonucleotide <=> Nicotinate D-ribonucleoside. Nicotinate D-ribonucleotide + H2O <=> Nicotinate D-ribonucleoside + Orthophosphate (R03346, EC 3.1.3.5). Catalysed by 5'/3'-nucleotidase: surE; 5'-nucleotidase / UDP-sugar diphosphatase: OF820_03845.
Nicotinate D-ribonucleoside <=> Nicotinate. Nicotinate D-ribonucleoside + Orthophosphate <=> Nicotinate + alpha-D-Ribose 1-phosphate + H+ (R02295, EC 2.4.2.1). Catalysed by purine-nucleoside phosphorylase: OF820_01720, OF820_03440; purine-nucleoside phosphorylase: deoD.
NAD+ <=> Nicotinamide. NAD+ + Histone N6-acetyl-L-lysine + H2O <=> Nicotinamide + Histone-L-lysine + O-Acetyl-ADP-ribose + H+ (R10633, EC 2.3.1.286). Catalysed by NAD-dependent protein deacetylase/lipoamidase: OF820_12955.
NAD+ <=> Nicotinamide. NAD+ + Protein N6-acetyl-L-lysine + H2O <=> Nicotinamide + Protein lysine + O-Acetyl-ADP-ribose + H+ (R10634, EC 2.3.1.286). Catalysed by NAD-dependent protein deacetylase/lipoamidase: OF820_12955.
dGDP <=> dGTP. dGTP + Pyruvate <=> dGDP + Phosphoenolpyruvate (R01858, EC 2.7.1.40). Catalysed by pyruvate kinase: pyk.
dGDP <=> dGMP. ATP + dGMP <=> ADP + dGDP (R02090, EC 2.7.4.8). Catalysed by guanylate kinase: gmk.
dCDP <=> dCMP. ATP + dCMP <=> ADP + dCDP (R01665, EC 2.7.4.25). Catalysed by CMP/dCMP kinase: cmk.
L-Citrulline <=> L-Arginine. L-Arginine + H2O <=> L-Citrulline + Ammonia (R00552, EC 3.5.3.6). Catalysed by arginine deiminase: arcA (OF820_09980).
Pyridoxamine phosphate <=> Pyridoxamine. ATP + Pyridoxamine <=> ADP + Pyridoxamine phosphate (R02493, EC 2.7.1.35). Catalysed by pyridoxine kinase: OF820_10760.
D-Gluconic acid <=> 6-Phospho-D-gluconate. ATP + D-Gluconic acid <=> ADP + 6-Phospho-D-gluconate (R01737, EC 2.7.1.12). Catalysed by gluconokinase: OF820_09155.
O-Phospho-L-serine <=> L-Cysteine. O-Phospho-L-serine + Hydrogen sulfide <=> L-Cysteine + Orthophosphate (R07274, EC 2.5.1.47). Catalysed by cysteine synthase: cysK.
Thymine <=> Thymidine. Thymidine + Orthophosphate <=> Thymine + 2-Deoxy-D-ribose 1-phosphate (R01570, EC 2.4.2.2). Catalysed by pyrimidine-nucleoside phosphorylase: OF820_00175.
Thymidine <=> dTMP. ATP + Thymidine <=> ADP + dTMP (R01567, EC 2.7.1.21). Catalysed by thymidine kinase: OF820_08550.
Thymidine <=> dTMP. dTMP + H2O <=> Thymidine + Orthophosphate (R01569, EC 3.1.3.5). Catalysed by 5'/3'-nucleotidase: surE; 5'-nucleotidase / UDP-sugar diphosphatase: OF820_03845.
Biotin <=> Biotinyl-5'-AMP. ATP + Biotin <=> Diphosphate + Biotinyl-5'-AMP (R01074, EC 6.3.4.15). Catalysed by BirA family transcriptional regulator, biotin operon repressor / biotin---[acetyl-CoA-carboxylase] ligase: OF820_01710.
Biotinyl-5'-AMP <=> Holo-[carboxylase]. Biotinyl-5'-AMP + Apo-[carboxylase] <=> AMP + Holo-[carboxylase] (R05145, EC 6.3.4.15). Catalysed by BirA family transcriptional regulator, biotin operon repressor / biotin---[acetyl-CoA-carboxylase] ligase: OF820_01710.
Maltose <=> D-Glucose. Maltose + H2O <=> 2 D-Glucose (R00028, EC 3.2.1.20). Catalysed by alpha-glucosidase: OF820_07430.
Naringenin <=> Naringenin 7-O-beta-D-glucoside. Naringenin 7-O-beta-D-glucoside + H2O <=> Naringenin + beta-D-Glucose (R13081, EC 3.2.1.21). Catalysed by beta-glucosidase: OF820_07500, OF820_07565.
(S)-4-Hydroxymandelonitrile <=> Dhurrin. Dhurrin + H2O <=> (S)-4-Hydroxymandelonitrile + beta-D-Glucose (R10035, EC 3.2.1.21). Catalysed by beta-glucosidase: OF820_07500, OF820_07565.
Reduced FMN <=> Prenylated FMNH2. Dimethylallyl phosphate + Reduced FMN <=> Prenylated FMNH2 + Orthophosphate (R11225, EC 2.5.1.129). Catalysed by flavin prenyltransferase: OF820_11860.
Propanoate <=> Propanoyl phosphate. ATP + Propanoate <=> ADP + Propanoyl phosphate (R01353, EC 2.7.2.1). Catalysed by acetate kinase: ackA, OF820_04645.
D-Tagatose 6-phosphate <=> D-Tagatose 1,6-bisphosphate. D-Tagatose 6-phosphate + ATP <=> D-Tagatose 1,6-bisphosphate + ADP (R03236, EC 2.7.1.11, 2.7.1.144). Catalysed by 6-phosphofructokinase 1: pfkA; tagatose 6-phosphate kinase: OF820_06075; ATP-dependent phosphofructokinase / diphosphate-dependent phosphofructokinase: OF820_02280.
D-Tagatose 1,6-bisphosphate <=> D-Glyceraldehyde 3-phosphate. D-Tagatose 1,6-bisphosphate <=> Glycerone phosphate + D-Glyceraldehyde 3-phosphate (R01069, EC 4.1.2.40). Catalysed by tagatose 1,6-diphosphate aldolase GatY/KbaY: gatY (OF820_06080).
D-Tagatose 6-phosphate <=> D-Tagatose 1,6-bisphosphate. CTP + D-Tagatose 6-phosphate <=> CDP + D-Tagatose 1,6-bisphosphate (R03237, EC 2.7.1.11). Catalysed by 6-phosphofructokinase 1: pfkA.
D-Tagatose 6-phosphate <=> D-Tagatose 1,6-bisphosphate. UTP + D-Tagatose 6-phosphate <=> UDP + D-Tagatose 1,6-bisphosphate (R03238, EC 2.7.1.11). Catalysed by 6-phosphofructokinase 1: pfkA.
D-Tagatose 6-phosphate <=> D-Tagatose 1,6-bisphosphate. ITP + D-Tagatose 6-phosphate <=> IDP + D-Tagatose 1,6-bisphosphate (R03239, EC 2.7.1.11). Catalysed by 6-phosphofructokinase 1: pfkA.
Glycerone <=> Glycerone phosphate. Phosphoenolpyruvate + Glycerone <=> Pyruvate + Glycerone phosphate (R01012, EC 2.7.1.121). Catalysed by phosphoenolpyruvate---glycerone phosphotransferase subunit DhaK: OF820_02690.
Glycerone <=> Glycerol. Glycerol + NAD+ <=> Glycerone + NADH + H+ (R01034, EC 1.1.1.6). Catalysed by glycerol dehydrogenase: OF820_05910.
4-Aminobutyraldehyde <=> 4-Aminobutanoate. 4-Aminobutyraldehyde + NADP+ + H2O <=> 4-Aminobutanoate + NADPH + H+ (R01986, EC 1.2.1.3). Catalysed by aldehyde dehydrogenase (NAD+): OF820_07050.
4-Aminobutyraldehyde <=> 4-Aminobutanoate. 4-Aminobutyraldehyde + NAD+ + H2O <=> 4-Aminobutanoate + NADH + H+ (R02549, EC 1.2.1.3). Catalysed by aldehyde dehydrogenase (NAD+): OF820_07050.
3,4-Dihydroxymandelaldehyde <=> 3,4-Dihydroxyphenylethyleneglycol. 3,4-Dihydroxyphenylethyleneglycol + NAD+ <=> 3,4-Dihydroxymandelaldehyde + NADH + H+ (R04880, EC 1.1.1.1). Catalysed by acetaldehyde dehydrogenase / alcohol dehydrogenase: adhE.
3'-Phosphoadenylyl sulfate <=> Adenylyl sulfate. 3'-Phosphoadenylyl sulfate + H2O <=> Adenylyl sulfate + Orthophosphate (R00508, EC 3.1.3.7). Catalysed by bifunctional oligoribonuclease and PAP phosphatase NrnA: OF820_03435.
Galactitol <=> Galactitol 1-phosphate. Galactitol + Protein N(pi)-phospho-L-histidine <=> Galactitol 1-phosphate + Protein histidine (R05570, EC 2.7.1.200). Catalysed by galactitol PTS system EIIA component: OF820_02710; galactitol PTS system EIIB component: OF820_02705.
Lactose <=> alpha-D-Glucose + D-Galactose. Lactose + H2O <=> alpha-D-Glucose + D-Galactose (R01678, EC 3.2.1.23). Catalysed by beta-galactosidase: bgaS (OF820_04105).
sn-Glycerol 3-phosphate <=> Glycerone phosphate. sn-Glycerol 3-phosphate + NAD+ <=> Glycerone phosphate + NADH + H+ (R00842, EC 1.1.1.94). Catalysed by glycerol-3-phosphate dehydrogenase (NAD(P)+): OF820_01805.
sn-Glycerol 3-phosphate <=> Glycerone phosphate. sn-Glycerol 3-phosphate + NADP+ <=> Glycerone phosphate + NADPH + H+ (R00844, EC 1.1.1.94). Catalysed by glycerol-3-phosphate dehydrogenase (NAD(P)+): OF820_01805.
sn-Glycerol 3-phosphate <=> Glycerol. ATP + Glycerol <=> ADP + sn-Glycerol 3-phosphate (R00847, EC 2.7.1.30). Catalysed by glycerol kinase: glpK (OF820_07600).
sn-Glycerol 3-phosphate <=> Glycerone phosphate. sn-Glycerol 3-phosphate + FAD <=> Glycerone phosphate + FADH2 (R00848, EC 1.1.5.3). Catalysed by glycerol-3-phosphate dehydrogenase: OF820_01595, OF820_04420, OF820_07620.
sn-Glycerol 3-phosphate <=> 1-Acyl-sn-glycerol 3-phosphate. Acyl phosphate + sn-Glycerol 3-phosphate <=> 1-Acyl-sn-glycerol 3-phosphate + Orthophosphate (R12241, EC 2.3.1.275). Catalysed by acyl phosphate:glycerol-3-phosphate acyltransferase: plsY (OF820_07305).
Acylglycerone phosphate <=> O-Alkylglycerone phosphate. Acylglycerone phosphate + Long-chain alcohol <=> O-Alkylglycerone phosphate + Long-chain acid anion (R04311, EC 2.5.1.26). Catalysed by alkyldihydroxyacetonephosphate synthase: OF820_01615.
N-Acetyl-D-glucosamine 6-phosphate <=> D-Glucosamine 6-phosphate. N-Acetyl-D-glucosamine 6-phosphate + H2O <=> D-Glucosamine 6-phosphate + Acetate (R02059, EC 3.5.1.25). Catalysed by N-acetylglucosamine-6-phosphate deacetylase: nagA (OF820_09605).
N-Acetyl-D-glucosamine 6-phosphate <=> N-Acetylmuramic acid 6-phosphate. (R)-Lactate + N-Acetyl-D-glucosamine 6-phosphate <=> N-Acetylmuramic acid 6-phosphate + H2O (R08555, EC 4.2.1.126). Catalysed by N-acetylmuramic acid 6-phosphate etherase: murQ (OF820_09590).
Ethanolamine <=> Acetaldehyde. Ethanolamine <=> Acetaldehyde + Ammonia (R00749, EC 4.3.1.7). Catalysed by ethanolamine ammonia-lyase large subunit: OF820_03910; ethanolamine ammonia-lyase small subunit: eutC (OF820_03905); ethanolamine utilization protein EutA: eutA (OF820_03915).
CDP-diacylglycerol <=> Phosphatidylglycerophosphate. CDP-diacylglycerol + sn-Glycerol 3-phosphate <=> CMP + Phosphatidylglycerophosphate (R01801, EC 2.7.8.5). Catalysed by CDP-diacylglycerol---glycerol-3-phosphate 3-phosphatidyltransferase: pgsA (OF820_04970).
Cardiolipin <=> Phosphatidylglycerol. 2 Phosphatidylglycerol <=> Cardiolipin + Glycerol (R07390, EC 2.7.8.-). Catalysed by cardiolipin synthase A/B: cls (OF820_07260).
D-Glucose 6-phosphate <=> D-Glucose. ATP + D-Glucose <=> ADP + D-Glucose 6-phosphate (R00299, EC 2.7.1.2). Catalysed by glucokinase: OF820_00665.
D-Glucose 6-phosphate <=> D-Fructose 6-phosphate (R00771, EC 5.3.1.9). Catalysed by glucose-6-phosphate isomerase: OF820_07270.
D-Ornithine <=> (2R,4S)-2,4-Diaminopentanoate (R02461, EC 5.4.3.5). Catalysed by D-ornithine 4,5-aminomutase subunit beta: oraE (OF820_07995); D-ornithine 4,5-aminomutase subunit alpha: OF820_08000.
(2R,4S)-2,4-Diaminopentanoate <=> 2-Amino-4-oxopentanoic acid. (2R,4S)-2,4-Diaminopentanoate + H2O + NAD+ <=> 2-Amino-4-oxopentanoic acid + Ammonia + NADH + H+ (R04200, EC 1.4.1.12, 1.4.1.26). Catalysed by 2,4-diaminopentanoate dehydrogenase: ord.
(2R,4S)-2,4-Diaminopentanoate <=> 2-Amino-4-oxopentanoic acid. (2R,4S)-2,4-Diaminopentanoate + NADP+ + H2O <=> 2-Amino-4-oxopentanoic acid + NADPH + Ammonia + H+ (R04201, EC 1.4.1.12). Catalysed by 2,4-diaminopentanoate dehydrogenase: ord.
Lactosylceramide <=> Glucosylceramide. Lactosylceramide + H2O <=> Glucosylceramide + D-Galactose (R03355, EC 3.2.1.23). Catalysed by beta-galactosidase: bgaS.
Cys-Gly <=> Glycine + L-Cysteine. Cys-Gly + H2O <=> L-Cysteine + Glycine (R00899, EC 3.4.13.-). Catalysed by dipeptidase D: OF820_01625.
R-S-Cysteinylglycine <=> S-Substituted L-cysteine. R-S-Cysteinylglycine + H2O <=> S-Substituted L-cysteine + Glycine (R04951, EC 3.4.13.-). Catalysed by dipeptidase D: OF820_01625.
Glutathione disulfide <=> Glutathione. Hydrogen peroxide + 2 Glutathione <=> Glutathione disulfide + 2 H2O (R00274, EC 1.11.1.9). Catalysed by glutathione peroxidase: OF820_05435.
L-Fuculose 1-phosphate <=> Glycerone phosphate. L-Fuculose 1-phosphate <=> Glycerone phosphate + (S)-Lactaldehyde (R02262, EC 4.1.2.17). Catalysed by L-fuculose-phosphate aldolase: OF820_02695.
Nitroalkane <=> Nitrite. Ethylnitronate + Oxygen + Reduced FMN <=> Acetaldehyde + Nitrite + FMN + H2O (R00025, EC 1.13.12.16). Catalysed by nitronate monooxygenase: OF820_10845.
L-Asparagine <=> L-Aspartate. L-Asparagine + H2O <=> L-Aspartate + Ammonia (R00485, EC 3.5.1.1). Catalysed by L-asparaginase: OF820_12755.
ITP <=> IMP. ITP + H2O <=> IMP + Diphosphate (R00720, EC 3.6.1.66). Catalysed by XTP/dITP diphosphohydrolase: rdgB.
ITP <=> IDP. ATP + IDP <=> ADP + ITP (R00722, EC 2.7.4.6). Catalysed by nucleoside-diphosphate kinase: ndk.
Ethanol <=> Acetaldehyde. Ethanol + NAD+ <=> Acetaldehyde + NADH + H+ (R00754, EC 1.1.1.1). Catalysed by acetaldehyde dehydrogenase / alcohol dehydrogenase: adhE.
Sucrose 6'-phosphate <=> UDP-glucose. UDP-glucose + D-Fructose 6-phosphate <=> UDP + Sucrose 6'-phosphate (R00766, EC 2.4.1.14). Catalysed by sucrose-phosphate synthase: OF820_11440.
D-Ribose <=> D-Ribose 5-phosphate. ATP + D-Ribose <=> ADP + D-Ribose 5-phosphate (R01051, EC 2.7.1.15). Catalysed by ribokinase: OF820_08530.
ADP-ribose <=> D-Ribose 5-phosphate. ADP-ribose + H2O <=> AMP + D-Ribose 5-phosphate (R01054, EC 3.6.1.13, 3.6.1.-). Catalysed by ADP-ribose diphosphatase: OF820_05165.
Butanal <=> Butanoyl-CoA. Butanal + CoA + NAD+ <=> Butanoyl-CoA + NADH + H+ (R01172, EC 1.2.1.10). Catalysed by acetaldehyde dehydrogenase (acetylating): OF820_03890; acetaldehyde dehydrogenase / alcohol dehydrogenase: adhE.
Butanoylphosphate <=> Butanoyl-CoA. Butanoyl-CoA + Orthophosphate <=> CoA + Butanoylphosphate (R01174, EC 2.3.1.19). Catalysed by phosphate butyryltransferase: OF820_04600, OF820_05420.
Cob(I)alamin <=> Cobamide coenzyme. ATP + Cob(I)alamin <=> Triphosphate + Cobamide coenzyme (R01492, EC 2.5.1.154, 2.5.1.17). Catalysed by cob(I)alamin adenosyltransferase: OF820_00190; ethanolamine utilization cobalamin adenosyltransferase: OF820_03880; cob(I)alamin adenosyltransferase: OF820_00470, OF820_06660.
Deoxycytidine <=> dCMP. dCMP + H2O <=> Deoxycytidine + Orthophosphate (R01664, EC 3.1.3.5). Catalysed by 5'/3'-nucleotidase: surE; 5'-nucleotidase / UDP-sugar diphosphatase: OF820_03845.
Deoxycytidine <=> dCMP. ATP + Deoxycytidine <=> ADP + dCMP (R01666, EC 2.7.1.74). Catalysed by deoxyadenosine/deoxycytidine kinase: OF820_05105.
Butanoylphosphate <=> Butanoic acid. ATP + Butanoic acid <=> ADP + Butanoylphosphate (R01688, EC 2.7.2.7). Catalysed by butyrate kinase: buk (OF820_04595), buk (OF820_04605).
Butanoic acid <=> Butanoyl-CoA. Butanoyl-CoA + Acetate <=> Butanoic acid + Acetyl-CoA (R01179, EC 2.8.3.8). Catalysed by acetate CoA/acetoacetate CoA-transferase alpha subunit: atoD; acetate CoA/acetoacetate CoA-transferase beta subunit: OF820_05815.
(R)-S-Lactoylglutathione <=> (R)-Lactate. (R)-S-Lactoylglutathione + H2O <=> Glutathione + (R)-Lactate (R01736, EC 3.1.2.6). Catalysed by hydroxyacylglutathione hydrolase: OF820_01435.
Imidazole-4-acetaldehyde <=> Imidazole-4-acetate. Imidazole-4-acetaldehyde + NAD+ + H2O <=> Imidazole-4-acetate + NADH + H+ (R04065, EC 1.2.1.3). Catalysed by aldehyde dehydrogenase (NAD+): OF820_07050.
(S)-Lactaldehyde <=> Methylglyoxal. (S)-Lactaldehyde + NADP+ <=> Methylglyoxal + NADPH + H+ (R02260, EC 1.1.1.283). Catalysed by methylglyoxal/glyoxal reductase: OF820_10215.
(S)-Lactaldehyde <=> Methylglyoxal. (S)-Lactaldehyde + NAD+ <=> Methylglyoxal + NADH + H+ (R10715, EC 1.1.1.6). Catalysed by glycerol dehydrogenase: OF820_05910.
Nicotinamide-beta-riboside <=> Nicotinamide. Nicotinamide-beta-riboside + Orthophosphate <=> Nicotinamide + alpha-D-Ribose 1-phosphate (R02294, EC 2.4.2.1). Catalysed by purine-nucleoside phosphorylase: OF820_01720, OF820_03440; purine-nucleoside phosphorylase: deoD.
Nicotinamide-beta-riboside <=> Nicotinamide D-ribonucleotide. Nicotinamide D-ribonucleotide + H2O <=> Nicotinamide-beta-riboside + Orthophosphate (R02323, EC 3.1.3.5). Catalysed by 5'/3'-nucleotidase: surE; 5'-nucleotidase / UDP-sugar diphosphatase: OF820_03845.
Nicotinamide D-ribonucleotide <=> NAD+. NAD+ + H2O <=> AMP + Nicotinamide D-ribonucleotide (R00103, EC 3.6.1.22). Catalysed by NAD+ diphosphatase: nudC.
Deoxycytidine <=> Deoxyuridine. Deoxycytidine + H2O <=> Deoxyuridine + Ammonia (R02485, EC 3.5.4.5). Catalysed by cytidine deaminase: OF820_05175.
Deoxyuridine <=> dUMP. ATP + Deoxyuridine <=> ADP + dUMP (R02099, EC 2.7.1.21). Catalysed by thymidine kinase: OF820_08550.
Deoxyuridine <=> dUMP. dUMP + H2O <=> Deoxyuridine + Orthophosphate (R02102, EC 3.1.3.5). Catalysed by 5'/3'-nucleotidase: surE; 5'-nucleotidase / UDP-sugar diphosphatase: OF820_03845.
Deoxyuridine <=> Uracil. Deoxyuridine + Orthophosphate <=> Uracil + 2-Deoxy-D-ribose 1-phosphate (R02484, EC 2.4.2.2, 2.4.2.1). Catalysed by pyrimidine-nucleoside phosphorylase: OF820_00175; purine-nucleoside phosphorylase: OF820_01720, OF820_03440; purine-nucleoside phosphorylase: deoD.
beta-D-Fructose 6-phosphate <=> alpha-D-Glucose 6-phosphate. alpha-D-Glucose 6-phosphate <=> beta-D-Fructose 6-phosphate (R02740, EC 5.3.1.9). Catalysed by glucose-6-phosphate isomerase: OF820_07270.
2-Deoxy-D-ribose 1-phosphate <=> 2-Deoxy-D-ribose 5-phosphate (R02749, EC 5.4.2.7). Catalysed by phosphopentomutase: OF820_08105.
2-Deoxy-D-ribose 5-phosphate <=> D-Glyceraldehyde 3-phosphate. 2-Deoxy-D-ribose 5-phosphate <=> D-Glyceraldehyde 3-phosphate + Acetaldehyde (R01066, EC 4.1.2.4). Catalysed by deoxyribose-phosphate aldolase: deoC (OF820_02835), deoC (OF820_06675).
2-Deoxy-D-ribose 5-phosphate <=> Deoxyribose. 2-Deoxy-D-ribose 5-phosphate + ADP <=> Deoxyribose + ATP (R02750, EC 2.7.1.15). Catalysed by ribokinase: OF820_08530.
3-Oxoacyl-[acyl-carrier protein] <=> (3R)-3-Hydroxyacyl-[acyl-carrier protein]. (3R)-3-Hydroxyacyl-[acyl-carrier protein] + NADP+ <=> 3-Oxoacyl-[acyl-carrier protein] + NADPH + H+ (R02767, EC 1.1.1.100). Catalysed by 3-oxoacyl-[acyl-carrier protein] reductase: OF820_00550, fabG.
(3R)-3-Hydroxyacyl-[acyl-carrier protein] <=> trans-2,3-Dehydroacyl-[acyl-carrier protein]. (3R)-3-Hydroxyacyl-[acyl-carrier protein] <=> trans-2,3-Dehydroacyl-[acyl-carrier protein] + H2O (R10208, EC 4.2.1.59). Catalysed by 3-hydroxyacyl-[acyl-carrier-protein] dehydratase: fabZ.
UDPMurNAc(oyl-L-Ala-D-gamma-Glu-L-Lys-D-Ala-D-Ala) <=> MurAc(oyl-L-Ala-D-gamma-Glu-L-Lys-D-Ala-D-Ala)-diphospho-undecaprenol. UDPMurNAc(oyl-L-Ala-D-gamma-Glu-L-Lys-D-Ala-D-Ala) + di-trans,poly-cis-Undecaprenyl phosphate <=> UMP + MurAc(oyl-L-Ala-D-gamma-Glu-L-Lys-D-Ala-D-Ala)-diphospho-undecaprenol (R05629, EC 2.7.8.13). Catalysed by phospho-N-acetylmuramoyl-pentapeptide-transferase: mraY.
XTP <=> Xanthosine 5'-phosphate. XTP + H2O <=> Xanthosine 5'-phosphate + Diphosphate (R02720, EC 3.6.1.66). Catalysed by XTP/dITP diphosphohydrolase: rdgB.
4-Trimethylammoniobutanal <=> 4-Trimethylammoniobutanoate. 4-Trimethylammoniobutanal + NAD+ + H2O <=> 4-Trimethylammoniobutanoate + NADH + H+ (R03283, EC 1.2.1.3). Catalysed by aldehyde dehydrogenase (NAD+): OF820_07050.
3'-AMP <=> Adenosine. 3'-AMP + H2O <=> Adenosine + Orthophosphate (R01562, EC 3.1.3.6). Catalysed by 5'/3'-nucleotidase: surE.
3'-UMP <=> Uridine. 3'-UMP + H2O <=> Uridine + Orthophosphate (R01877, EC 3.1.3.6). Catalysed by 5'/3'-nucleotidase: surE.
Carbamate <=> Carbamoyl phosphate. ATP + Carbamate <=> ADP + Carbamoyl phosphate (R01395, EC 2.7.2.2). Catalysed by carbamate kinase: arcC.
D-Allose 6-phosphate <=> D-Allulose 6-phosphate (R09030, EC 5.3.1.6). Catalysed by ribose 5-phosphate isomerase B: rpiB.
Glutaminyl-tRNA <=> L-Glutamyl-tRNA(Gln). Glutaminyl-tRNA + L-Glutamate + Orthophosphate + ADP <=> L-Glutamyl-tRNA(Gln) + L-Glutamine + ATP + H2O (R03905, EC 6.3.5.7). Catalysed by aspartyl-tRNA(Asn)/glutamyl-tRNA(Gln) amidotransferase subunit A: gatA (OF820_00685); aspartyl-tRNA(Asn)/glutamyl-tRNA(Gln) amidotransferase subunit B: gatB (OF820_00690).
L-Glutamyl-tRNA(Gln) <=> L-Glutamate. ATP + L-Glutamate + tRNA(Gln) <=> AMP + Diphosphate + L-Glutamyl-tRNA(Gln) (R03651, EC 6.1.1.24). Catalysed by nondiscriminating glutamyl-tRNA synthetase: gltX.
3'-CMP <=> Cytidine. 3'-CMP + H2O <=> Cytidine + Orthophosphate (R02370, EC 3.1.3.6). Catalysed by 5'/3'-nucleotidase: surE.
2-Methylbut-2-enoyl-CoA <=> (S)-2-Methylbutanoyl-CoA. (S)-2-Methylbutanoyl-CoA + Acceptor <=> 2-Methylbut-2-enoyl-CoA + Reduced acceptor (R03172, EC 1.3.8.1). Catalysed by butyryl-CoA dehydrogenase: OF820_10870.
5-Hydroxyindoleacetaldehyde <=> 5-Hydroxyindoleacetate. 5-Hydroxyindoleacetaldehyde + NAD+ + H2O <=> 5-Hydroxyindoleacetate + H+ + NADH (R04903, EC 1.2.1.3). Catalysed by aldehyde dehydrogenase (NAD+): OF820_07050.
L-Selenocystathionine <=> Selenohomocysteine. L-Selenocystathionine + H2O <=> Selenohomocysteine + Ammonia + Pyruvate (R04941, EC 4.4.1.13). Catalysed by cysteine-S-conjugate beta-lyase: OF820_02325.
Selenohomocysteine <=> L-Selenomethionine. Selenohomocysteine + 5-Methyltetrahydropteroyltri-L-glutamate <=> L-Selenomethionine + Tetrahydropteroyltri-L-glutamate (R09365, EC 2.1.1.13). Catalysed by 5-methyltetrahydrofolate--homocysteine methyltransferase: OF820_01025, OF820_06400.
L-Selenomethionine <=> Methaneselenol. L-Selenomethionine + H2O <=> Methaneselenol + Ammonia + 2-Oxobutanoate (R04770, EC 4.4.1.11). Catalysed by methionine-gamma-lyase: OF820_09795.
L-Selenomethionine <=> Selenomethionyl-tRNA(Met). ATP + L-Selenomethionine + tRNA(Met) <=> AMP + Diphosphate + Selenomethionyl-tRNA(Met) (R04773, EC 6.1.1.10). Catalysed by methionyl-tRNA synthetase: metG (OF820_13205).
Guanosine 3'-phosphate <=> Guanosine. Guanosine 3'-phosphate + H2O <=> Guanosine + Orthophosphate (R02148, EC 3.1.3.6). Catalysed by 5'/3'-nucleotidase: surE.
trans-3-Chloroacrylic acid <=> trans-3-Chloroallyl aldehyde. trans-3-Chloroallyl aldehyde + H2O <=> trans-3-Chloroacrylic acid + 2 H+ (R05237, EC 1.2.1.3). Catalysed by aldehyde dehydrogenase (NAD+): OF820_07050.
trans-3-Chloroallyl aldehyde <=> trans-3-Chloro-2-propene-1-ol. trans-3-Chloro-2-propene-1-ol + NAD+ <=> trans-3-Chloroallyl aldehyde + NADH + H+ (R05233, EC 1.1.1.1). Catalysed by acetaldehyde dehydrogenase / alcohol dehydrogenase: adhE.
cis-3-Chloroacrylic acid <=> cis-3-Chloroallyl aldehyde. cis-3-Chloroallyl aldehyde + H2O <=> cis-3-Chloroacrylic acid + 2 H+ (R05238, EC 1.2.1.3). Catalysed by aldehyde dehydrogenase (NAD+): OF820_07050.
cis-3-Chloroallyl aldehyde <=> cis-3-Chloro-2-propene-1-ol. cis-3-Chloro-2-propene-1-ol + NAD+ <=> cis-3-Chloroallyl aldehyde + NADH + H+ (R05234, EC 1.1.1.1). Catalysed by acetaldehyde dehydrogenase / alcohol dehydrogenase: adhE.
Chloroacetic acid <=> Chloroacetaldehyde. Chloroacetaldehyde + NAD+ + H2O <=> Chloroacetic acid + NADH + H+ (R05286, EC 1.2.1.3). Catalysed by aldehyde dehydrogenase (NAD+): OF820_07050.
Cobalt-precorrin 3 <=> Cobalt-precorrin 4. Cobalt-precorrin 3 + S-Adenosyl-L-methionine <=> Cobalt-precorrin 4 + S-Adenosyl-L-homocysteine (R05809, EC 2.1.1.131). Catalysed by precorrin-3B C17-methyltransferase / cobalt-factor III methyltransferase: OF820_00440.
N-Acetyl-D-galactosamine <=> N-Acetyl-D-galactosamine 6-phosphate. N-Acetyl-D-galactosamine + Protein N(pi)-phospho-L-histidine <=> N-Acetyl-D-galactosamine 6-phosphate + Protein histidine (R08366, EC 2.7.1.-). Catalysed by N-acetylgalactosamine PTS system EIIB component: agaB (OF820_06100); N-acetylgalactosamine PTS system EIIC component: agaW (OF820_06095).
Linamarin <=> Acetone cyanohydrin. Linamarin + H2O <=> Acetone cyanohydrin + beta-D-Glucose (R10040, EC 3.2.1.21). Catalysed by beta-glucosidase: OF820_07500, OF820_07565.
Propane-1,2-diol <=> Hydroxyacetone. Propane-1,2-diol + NAD+ <=> Hydroxyacetone + NADH + H+ (R10717, EC 1.1.1.6). Catalysed by glycerol dehydrogenase: OF820_05910.
Acyl-[acyl-carrier protein] <=> Acyl phosphate. Acyl-[acyl-carrier protein] + Orthophosphate <=> Acyl phosphate + Acyl-carrier protein (R12240, EC 2.3.1.274). Catalysed by phosphate acyltransferase: plsX (OF820_12670).
Daidzin <=> Daidzein. Daidzin + H2O <=> Daidzein + beta-D-Glucose (R13051, EC 3.2.1.21). Catalysed by beta-glucosidase: OF820_07500, OF820_07565.
Acyl-[acyl-carrier protein] + Malonyl-[acyl-carrier protein] <=> 3-Oxoacyl-[acyl-carrier protein] + CO2 + Acyl-carrier protein (R02768, EC 2.3.1.179). Catalysed by 3-oxoacyl-[acyl-carrier-protein] synthase II: fabF.

Other genes on the map
atpB (OF820_02890): F-type H+-transporting ATPase subunit a [K02108]
atpA (OF820_02910): F0F1 ATP synthase subunit alpha [K02111; EC 7.1.2.2, 7.2.2.1]
atpD (OF820_02920): F0F1 ATP synthase subunit beta [K02112; EC 7.1.2.2, 7.2.2.1]
nagB (OF820_08110): glucosamine-6-phosphate deaminase [K02564; EC 3.5.99.6]

Name of this pathway: Metabolic pathways - Oceanotoga sp. DSM 15011
KEGG pathway ocs01100

Modules complete in this genome
Cysteine biosynthesis, serine => cysteine (M00021)
Adenine ribonucleotide biosynthesis, IMP => ADP,ATP (M00049)
Guanine ribonucleotide biosynthesis, IMP => GDP,GTP (M00050)
Pyrimidine ribonucleotide biosynthesis, UMP => UDP/UTP,CDP/CTP (M00052)
C1-unit interconversion, prokaryotes (M00140)
Histidine degradation, histidine => N-formiminoglutamate => glutamate (M00045)
Glycolysis, core module involving three-carbon compounds (M00002)
PRPP biosynthesis, ribose-5P => PRPP (M00005)
Glycolysis (Embden-Meyerhof pathway), glucose => pyruvate (M00001)
Pentose phosphate pathway, non-oxidative phase, fructose-6P => ribose-5P (M00007)
Glycine cleavage system (M00621)
Galactose degradation, Leloir pathway, galactose => alpha-D-glucose-1P (M00632)
UDP-Gal biosynthesis, Gal => UDP-Gal (M00554)
Phosphate acetyltransferase-acetate kinase pathway, acetyl-CoA => acetate (M00579)
Fatty acid biosynthesis, elongation (M00083)
Pyruvate oxidation, pyruvate => acetyl-CoA (M00307)
dTDP-L-Rha biosynthesis, Glc-1P => dTDP-L-Rha (M00793)
Glycogen biosynthesis, glucose-1P => glycogen/starch (M00854)
UDP-GlcNAc biosynthesis, prokaryotes, Fru-6P => UDP-GlcNAc (M00909)
Pyridoxal phosphate biosynthesis, R5P + glyceraldehyde-3P + glutamine => pyridoxal-P (M00916)
UDP-MurNAc biosynthesis, Fru-6P => UDP-MurNAc (M00995)
UDP-GlcA/GalA biosynthesis, UDP-Glc => UDP-GlcA => UDP-GalA (M00999)
